One subsystem of AGORA 1.03 Enterococcus faecalis TX0104, a genome-scale metabolic model of Enterococcus faecalis TX0104: 4 reactions and 2 genes.

1. Beta-2-1 fructan degradation, extracellular
   2 H2O + Kestose (2 fru, 1 glc inulin-type fructo-oligosaccharide) → 2 D-Fructose + D-glucose  (extracellular space)

2. Beta-2-1 fructan degradation, extracellular
   4 H2O + Kestopentaose (4 fru, 1 glc inulin-type fructo-oligosaccharide) → 4 D-Fructose + D-glucose  (extracellular space)

3. Beta-2-1 fructan degradation, extracellular
   3 H2O + Kestotetraose (3 fru, 1 glc inulin-type fructo-oligosaccharide) → 3 D-Fructose + D-glucose  (extracellular space)

4. raffinose hydrolyzing enzyme, EC 3.2.1.26
   H2O + Raffinose → D-Fructose + Melibiose  (cytosol)
   Genes: 491074.3.peg.221 or 491074.3.peg.2620

Genes: 491074.3.peg.221, 491074.3.peg.2620

Subsystem: Plant polysaccharide degradation